Exchange and demand reactions in an organism or community that the file does not name
Subsystem of SRR9220803.asm1 (Gibbons-Lab/2021_microbiome_course_data), a genome-scale metabolic model of an organism or community that the file does not name. It holds 246 reactions.

Boundary reactions, cytosol, leaves the system: 2-Octaprenyl-6-hydroxyphenol; P-Cresol; Aminoacetaldehyde; Lipoate (protein bound); (2R,4S)-2-methyl-2,3,3,4-tetrahydroxytetrahydrofuran.

Boundary reactions, extracellular space, both ways: (R)-Propane-1,2-diol; (S)-Propane-1,2-diol; 2,5-diketo-D-gluconate; 2-Dehydro-3-deoxy-D-gluconate; N 2 methyl 3 5 dinitrophenyl 4 methyl 3 5 dinitroaniline; 2 methylpropanoic acid; 2-Phosphoglycolate; 3,4-Dihydroxybenzoate; N N bis 3 5 dinitrotolyl amine; 3 AMP; 3 CMP; Guanosine 3 phosphate; 3 methylbutanoic acid; 3-Oxoadipate; 3 UMP; 4-Aminobutanoate; 4-Amino-5-hydroxymethyl-2-methylpyrimidine; 4-Hydroxy-benzyl alcohol; 4-Hydroxybenzoate; Trans 4 Hydroxy L proline; 4 Oxopentanoate; 5-Dehydro-D-gluconate; 5'-deoxyribose; L-alanine-L-glutamate; Alpha L Arabinan; L-Cysteate; 3 Hydroxy 4Z decenic acid; 3 hydroxyoctanoic acid; 3 Hydroxypentanoic acid; D-Arabitol; L Arabinitol; Acetoacetate; Acetaldehyde; N-Acetyl-D-glucosamine; N-Acetyl-D-mannosamine; N-Acetylneuraminate; R Acetoin; Acetamide; Adenine; 2-Oxoglutarate; Beta-Alanine; Ala L asp L; Ala L glu L; D-Alanine; L-Alanine; D-Alanyl-D-alanine; AMP; N-Acetyl-D-glucosamine(anhydrous)N-Acetylmuramic acid; L-Arabinose; Alpha-L-Arabinan (3 subunits); Arbutin 6-phosphate; Arbutin; L-Arginine; L-Ascorbate; L-Asparagine; L-Aspartate; Biotin; Benzoate; Benzaldehyde; Benzyl alcohol; Calcium; Cellobiose; Cys Gly; Choline; N,N'-diacetylchitobiose; Citrate; Chloride; CMP; CO2; Carbon monoxide; Coenzyme A; Co2+; Creatine cytosol; L-Carnitine; Creatinine; Cytosine; Copper; L-Cysteine; Dextrin; Deoxyribose; 1-deoxy-D-xylulose; Enterochelin; Ethanolamine; Fe2+; Iron (Fe3+); Fe(III)dicitrate; Ferrypyoverdine P putida KT2440 specific; Fe-enterobactin; Folate; D-Fructose; L-fuculose; D-Glucose 1-phosphate; Sn-Glycero-3-phosphocholine; Sn-Glycero-3-phosphoethanolamine; Glycerophosphoglycerol; Sn-Glycero-3-phospho-1-inositol; Glycerophosphoserine; Beta D-Galactose; D-Galactose; Galactitol; D-Glucosamine; Glycolaldehyde; D-Glucose; Alpha D-glucose; D Gluconate; D-Gluconate; L-Glutamine; L-Glutamate; Beta-1,3/1,4-glucan (Barley, n=4, Glc beta1->3,4 Glc); Beta-1,3/1,4-glucan (Barley, n=6, Glc beta1->3,4 Glc); Glutarate; Gly asn L; Gly asp L; Glycine; Gly glu L; Gly pro L C7H12N2O3; D-Glyceraldehyde; Glycine betaine; Glycerol 2-phosphate; Glycerol 3-phosphate; Glycerol; Glycolate; GMP; Guanosine; Reduced glutathione; Guanine; H2O; Hydrogen sulfide; H+; Bicarbonate; L-Histidine; Hexanoate (n-C6:0); Hypoxanthine; Isobutanol; L-Idonate; L-Isoleucine; Myo-Inositol; Iron bound extracellular staphyloferrin A; Iron bound extracellular staphyloferrin B; Potassium; Lactose; L-Leucine; Lipoate; Laminaribiose; L-Lysine; D-Malate; L-Malate; Maltose; Maltoheptaose; Maltohexaose.

Boundary reactions, extracellular space, both ways: Maltotriose; Maltotetraose; D-Mannose; Mannobiose (beta-1,4); Melibiose; Methanol; Met L ala L C8H16N2O3S; D-Methionine; L-Methionine; L methionine R oxide; L Methionine S oxide; L-methionine-R-sulfoxide; L-Methionine Sulfoxide; Magnesium; S-Methyl-L-methionine; Manganese; D-Mannitol; Molybdate; Methanesulfonate; Ammonium; NMN; Nitrite; Nitrate; O2; Octadecenoate (n-C18:1); Ornithine; Phenylacetaldehyde; Phenylethyl alcohol; Phenethylamine; L-Phenylalanine; Protoheme; Phosphate; (R)-Pantothenate; Propionate (n-C3:0); Propanoyl phosphate; Diphosphate; Phosphonate; L-Proline; Proline-histidine-glutamine tripeptide; O-Phospho-L-serine; Putrescine; Pyoverdine P putida specific; Pyruvate; Alpha-D-Ribose 5-phosphate; Raffinose; Ribitol; D-Ribose; Riboflavin C17H20N4O6; L-Rhamnose; Sulfur; Salmochelin-S4; Salmochelin-S4-Fe-III; D-Sorbitol; Selenate; D-Serine; L-Serine; Serine-glutamine-glycine tripeptide; Shikimate; Selenite; Sulfite; Sulfate; Spermidine; Staphyloferrin A; Staphyloferrin B; Succinate; Sucrose; L-tartrate; Taurine; Tetrathionate; Thiamin; L-Threonine; L-Threonine O-3-phosphate; 2 4 6 Trinitrotoluene; Trehalose; L-Tryptophan; Thiosulfate; L-Tyrosine; Undecaprenyl diphosphate; Undecaprenyl phosphate; UMP; Uracil; Urate; Urea; Uridine; L-Valine; Xanthine; Xylotriose; D-Xylose; Xylan (4 backbone units, 1 glcur side chain); Xylobiose; Zinc.